Arginine and proline metabolism in Riemerella anatipestifer RA-CH-1
Subsystem of Path2Models BMID000000142288, a genome-scale metabolic model of Riemerella anatipestifer RA-CH-1. It holds 19 reactions and 11 genes.
The model assigns no subsystems; reactions are grouped by the KEGG pathway of their KEGG reaction, so a group may be only a fragment of its pathway. Arrows are two-way because the pipeline did not curate directions.

reaction | equation | compartment | EC | gene rule | PMID
MNXR32767_i: L-Glutamate:ammonia ligase (ADP-forming) | H(+) + L-glutamine zwitterion + ADP + phosphate <=> NH4(+) + ATP + L-glutamate | intracellular | 6.3.1.2 | B739_0613 | -
MNXR33333_i: L-Glutamate:NADP+ oxidoreductase (deaminating) | H2O + NADP(+) + L-glutamate <=> H(+) + NH4(+) + 2-oxoglutarate + NADPH | intracellular | 1.4.1.13, 1.4.1.2, 1.4.1.3, 1.4.1.4 | B739_1050 or B739_0765 or B739_1197 or B739_2017 | -
MNXR32762_i: L-Ornithine:2-oxo-acid aminotransferase | L-ornithinium(1+) + 2-oxoglutarate <=> L-glutamic 5-semialdehyde zwitterion + L-glutamate | intracellular | 2.6.1.13 | B739_0890 | -
MNXR32297_i: L-Glutamate 5-semialdehyde:NAD+ oxidoreductase | H2O + L-glutamic 5-semialdehyde zwitterion + NAD(+) <=> 2 H(+) + NADH(2-) + L-glutamate | intracellular | 1.5.1.12 | B739_1179 | -
MNXR32068_i: (S)-1-pyrroline-5-carboxylate:NAD+ oxidoreductase | 2 H2O + (S)-1-pyrroline-5-carboxylate + NAD(+) <=> H(+) + NADH(2-) + L-glutamate | intracellular | 1.5.1.-, 1.5.1.12 | B739_1179 | -
MNXR32829_i: (S)-1-pyrroline-5-carboxylate:NADP+ oxidoreductase | 2 H2O + (S)-1-pyrroline-5-carboxylate + NADP(+) <=> H(+) + NADPH + L-glutamate | intracellular | 1.5.1.12 | B739_1179 | -
MNXR59766_i: L-erythro-4-hydroxyglutamate:2-oxoglutarate aminotransferase | 2-oxoglutarate + 4-hydroxy-L-glutamate(1-) <=> L-glutamate + D-4-hydroxy-2-oxoglutarate | intracellular | 2.6.1.1, 2.6.1.23 | B739_0765 or B739_1197 or B739_2017 | -
MNXR59767_i: D-Aspartate:2-oxoglutarate aminotransferase | 4-hydroxy-L-glutamate(1-) + oxaloacetate <=> D-4-hydroxy-2-oxoglutarate + D-aspartate(1-) | intracellular | 2.6.1.21 | B739_0765 or B739_1197 or B739_2017 | -
MNXR32818_i: L-glutamate:NAD+ oxidoreductase (deaminating) | H2O + NAD(+) + L-glutamate <=> H(+) + NADH(2-) + NH4(+) + 2-oxoglutarate | intracellular | 1.4.1.2, 1.4.1.3, 1.4.1.4 | B739_1050 or B739_0765 or B739_1197 or B739_2017 | -
MNXR26532_i: L-1-Pyrroline-3-hydroxy-5-carboxylate:NAD+ oxidoreductase | 2 H2O + NAD(+) + 1-pyrroline-3-hydroxy-5-carboxylate <=> H(+) + NADH(2-) + 4-hydroxy-L-glutamate(1-) | intracellular | 1.5.1.-, 1.5.1.12 | B739_1179 | -
MNXR26535_i: L-1-Pyrroline-3-hydroxy-5-carboxylate:NADP+ oxidoreductase | 2 H2O + NADP(+) + 1-pyrroline-3-hydroxy-5-carboxylate <=> H(+) + 4-hydroxy-L-glutamate(1-) + NADPH | intracellular | 1.5.1.12 | B739_1179 | -
MNXR54919_i: L-erythro-4-Hydroxyglutamate:NAD+ oxidoreductase | H2O + L-4-hydroxyglutamate semialdehyde + NAD(+) <=> 2 H(+) + NADH(2-) + 4-hydroxy-L-glutamate(1-) | intracellular | 1.5.1.12, 1.5.99.8 | B739_1179 or B739_0068 | -
MNXR4062_i: L-Proline:NAD+ 5-oxidoreductase | H(+) + H(+) + NADH(2-) + (S)-1-pyrroline-5-carboxylate <=> L-proline + NAD(+) | intracellular | 1.5.1.2, 1.5.99.8 | B739_0068 | -
MNXR56693_i: L-proline:(acceptor) oxidoreductase | H(+) + AH2 + (S)-1-pyrroline-5-carboxylate <=> L-proline + an oxidized electron acceptor | intracellular | 1.5.99.8 | B739_0068 | -
MNXR59113_i: R00135 | H2O + a peptide <=> L-proline + a peptide | intracellular | 3.4.11.5 | B739_1742 | -
MNXR55820_i: L-Proline:NADP+ 5-oxidoreductase | 2 H(+) + (S)-1-pyrroline-5-carboxylate + NADPH <=> L-proline + NADP(+) | intracellular | 1.5.1.2 | B739_0068 | -
MNXR32746_i: L-Glutamine amidohydrolase | H2O + L-glutamine zwitterion <=> NH4(+) + L-glutamate | intracellular | 1.4.1.13, 1.4.7.1, 3.5.1.2, 3.5.1.38, 4.3.3.6, 6.3.5.4, 6.3.5.5 | B739_0613 | -
MNXR778_i: L-arginine carboxy-lyase (agmatine-forming) | H(+) + L-argininium(1+) <=> CO(2) + agmatinium(2+) | intracellular | 4.1.1.19 | B739_0161 | -
MNXR558_i: Agmatine amidinohydrolase | H2O + agmatinium(2+) <=> urea + putrescine | intracellular | 3.5.3.11 | B739_0160 | -